One subsystem of 488.146 (emmamglass/PATHGENN), a genome-scale metabolic model of Neisseria mucosa: 12 reactions and 15 genes.
The model file names no subsystems; reactions are grouped by the subsystem or pathway that their identifiers have in BiGG, VMH, KEGG or MetaCyc, so a group may be only a fragment of its pathway.
Gene identifiers with a prefix, such as nfv:FAH67_10145, appear to be sequence matches in KEGG and can belong to other species.

- L-Lactaldehyde + H2O + NAD ⇌ L-Lactate + NADH + 2 H+ in the cytosol. (S)-lactaldehyde:NAD+ oxidoreductase (EC 1.2.1.-, 1.2.1.21, 1.2.1.22), encoded by nfv:FAH67_10145.
- 2 Cytochrome c3+ + L-Lactate ⇌ Pyruvate + 2 H+ + 2 Cytochrome c2+ in the cytosol. L-Lactate Dehydrogenase (Ferricytochrome) (EC 1.1.2.3), encoded by nsf:FAH66_03490.
- 2-Oxopropanal + H2O + NAD ⇌ NADH + Pyruvate + 2 H+ in the cytosol. Aldehyde Dehydrogenase (EC 1.2.1.22, 1.2.1.23, 1.2.1.3), encoded by nfv:FAH67_10145.
- NAD + D-Lactate ⇌ NADH + Pyruvate + H+ in the cytosol. D-Lactate Dehydrogenase (EC 1.1.1.28), encoded by nsf:FAH66_04705.
- NADP + L-Malate ⇌ NADPH + CO2 + Pyruvate in the cytosol. Malate Dehydrogenase (Oxaloacetate Decarboxylating) (Nadp+) (EC 1.1.1.40), encoded by nfv:FAH67_05530.
- CoA + Pyruvate ⇌ Acetyl-CoA + Formate in the cytosol. Pyruvate Formate Lyase (EC 2.3.1.54), encoded by nsf:FAH66_03375.
- NTP + Pyruvate ⇌ NDP + Phosphoenolpyruvate + H+ in the cytosol. NTP:pyruvate O2-phosphotransferase (EC 2.7.1.40), encoded by nsf:FAH66_08965.
- H2O + CO2 + Phosphoenolpyruvate ⇌ Phosphate + Oxaloacetate + H+ in the cytosol. Phosphoenolpyruvate Carboxylase (EC 4.1.1.31), encoded by nsf:FAH66_00090.
- FAD + L-Malate ⇌ Oxaloacetate + FADH2 in the cytosol. (S)-Malate:(acceptor) oxidoreductase (EC 1.1.5.4), encoded by acti:UA75_05545 or nsf:FAH66_08470.
- H2O + ATP + Pyruvate → Phosphate + AMP + Phosphoenolpyruvate + 3 H+ in the cytosol. ATP:pyruvate, water phosphotransferase (EC 2.7.9.2), encoded by nsf:FAH66_06150.
- (R)-S-Lactoylglutathione ⇌ GSH + 2-Oxopropanal in the cytosol. (R)-S-Lactoylglutathione methylglyoxal-lyase (isomerizing) (EC 4.4.1.5), encoded by nsf:FAH66_05175.
- H2O + (R)-S-Lactoylglutathione ⇌ D-Lactate + GSH + H+ in the cytosol. Glyoxalase Ii (EC 3.1.2.6), encoded by sht:KO02_11535 or nsf:FAH66_03785 or nsf:FAH66_08050 or srg:XF24_00487.

Genes: nfv:FAH67_10145, nsf:FAH66_05175, sht:KO02_11535, nsf:FAH66_03785, nsf:FAH66_08050, srg:XF24_00487, nsf:FAH66_04705, nfv:FAH67_05530, nsf:FAH66_00090, nsf:FAH66_03375, nsf:FAH66_03490, nsf:FAH66_08965, acti:UA75_05545, nsf:FAH66_08470, nsf:FAH66_06150

Subsystem: Pyruvate metabolism